di-trans,poly-cis-undecaprenyl phosphate biosynthesis in an organism or community that the file does not name
Subsystem of filtered-Reactions.tbl (DriesClose/Validation-PaRMMoSaHN), a genome-scale metabolic model of an organism or community that the file does not name. It holds 9 reactions and 2 genes.

1. (2E,6E)-farnesyl-diphosphate:isopentenyl-diphosphate cistransferase (adding 8 isopentenyl units) (rxn04308_c0), EC 2.5.1.31
   7 Isopentenyldiphosphate + trans,trans,cis-Geranylgeranyl diphosphate → 7 PPi + 7 H+ + Bactoprenyl diphosphate  (cytosol)
   Genes: EABAIN_11740

2. Undecaprenyl-diphosphate phosphohydrolase (rxn03901_c0), EC 3.6.1.27
   H2O + Bactoprenyl diphosphate → Phosphate + 2 H+ + Undecaprenylphosphate  (cytosol)
   Genes: EABAIN_12055

3. trans,trans,cis-geranylgeranyl-diphosphate:isopentenyl-diphosphate (rxn33834_c0), EC 2.5.1.31
   H+ + Isopentenyldiphosphate + trans,trans,cis-Geranylgeranyl diphosphate → PPi + ditrans,dicis-Pentaprenyl diphosphate  (cytosol)
   Genes: EABAIN_11740

4. ditrans,dicis-pentaprenyl-diphosphate:isopentenyl-diphosphate (rxn33576_c0), EC 2.5.1.31
   Isopentenyldiphosphate + ditrans,dicis-Pentaprenyl diphosphate → PPi + H+ + ditrans,tricis-Hexaprenyl diphosphate  (cytosol)
   Genes: EABAIN_11740

5. ditrans,tricis-hexaprenyl-diphosphate:isopentenyl-diphosphate (rxn33320_c0), EC 2.5.1.31
   Isopentenyldiphosphate + ditrans,tricis-Hexaprenyl diphosphate → PPi + H+ + ditrans,tetracis-Heptaprenyl diphosphate  (cytosol)
   Genes: EABAIN_11740

6. ditrans,tetracis-heptaprenyl-diphosphate:isopentenyl-diphosphate (rxn33047_c0), EC 2.5.1.31
   Isopentenyldiphosphate + ditrans,tetracis-Heptaprenyl diphosphate → PPi + H+ + ditrans,pentacis-Octaprenyl diphosphate  (cytosol)
   Genes: EABAIN_11740

7. ditrans,pentacis-octaprenyl-diphosphate:isopentenyl-diphosphate (rxn32808_c0), EC 2.5.1.31
   Isopentenyldiphosphate + ditrans,pentacis-Octaprenyl diphosphate → PPi + H+ + ditrans,hexacis-Nonaprenyl diphosphate  (cytosol)
   Genes: EABAIN_11740

8. ditrans,hexacis-nonaprenyl-diphosphate:isopentenyl-diphosphate (rxn32623_c0), EC 2.5.1.31
   Isopentenyldiphosphate + ditrans,hexacis-Nonaprenyl diphosphate → PPi + 3 H+ + all trans Decaprenyl diphosphate  (cytosol)
   Genes: EABAIN_11740

9. Di-trans-poly-cis-decaprenylcistransferase (rxn33674_c0), EC 2.5.1.31
   Isopentenyldiphosphate + all trans Decaprenyl diphosphate → PPi + H+ + Bactoprenyl diphosphate  (cytosol)
   Genes: EABAIN_11740

Genes: EABAIN_12055, EABAIN_11740